E. coli iJR904 (bioasp/meneco-pp): Glycerophospholipid metabolism
Organism: an organism or community that the file does not name
5 reactions.
The model file names no subsystems; reactions are grouped by the subsystem or pathway that their identifiers have in BiGG, VMH, KEGG or MetaCyc, so a group may be only a fragment of its pathway.

reaction | equation | compartment | EC | gene rule | PMID
Glycerophosphodiester phosphodiesterase (Glycerophosphocholine) | Sn-Glycero-3-phosphocholine + H2O -> Choline C5H14NO + H+ + Glycerol 3-phosphate | cytosol | 3.1.4.2, 3.1.4.46 | - | -
Glycerophosphodiester phosphodiesterase (Glycerophosphoethanolamine) | Sn-Glycero-3-phosphoethanolamine + H2O -> H+ + Glycerol 3-phosphate + Ethanolamine | cytosol | 3.1.4.2, 3.1.4.46 | - | -
Glycerophosphodiester phosphodiesterase (Glycerophosphoserine) | Glycerophosphoserine + H2O -> H+ + ser-L + Glycerol 3-phosphate | cytosol | 3.1.4.46 | - | -
Glycerophosphodiester phosphodiesterase (Glycerophosphoglycerol) | Glycerophosphoglycerol + H2O -> H+ + Glycerol 3-phosphate + Glycerol | cytosol | 3.1.4.46 | - | -
Glycerophosphodiester phosphodiesterase (Glycerophosphoinositol) | Sn-Glycero-3-phospho-1-inositol + H2O -> H+ + Myo-Inositol + Glycerol 3-phosphate | cytosol | 3.1.4.44 | - | -